Pyruvate metabolism in an organism or community that the file does not name
Subsystem of meoh_v2_KBase_model (marichards/methanococcus), a genome-scale metabolic model of an organism or community that the file does not name. It holds 8 reactions and 11 genes.
The model file names no subsystems; reactions are grouped by the subsystem or pathway that their identifiers have in BiGG, VMH, KEGG or MetaCyc, so a group may be only a fragment of its pathway.

1. (S)-Malate:NADP+ oxidoreductase (rxn00249_c0__c0), EC 1.1.1.299, 1.1.1.82
   NADP + L-Malate → Oxaloacetate + NADPH + H+  (cytosol_0)
   Genes: kb|g.575.peg.645

2. (S)-lactaldehyde:NAD+ oxidoreductase (rxn01053_c0__c0), EC 1.2.1.-, 1.2.1.21, 1.2.1.22
   L-Lactaldehyde + NAD + H2O ⇌ NADH + L-Lactate + 2 H+  (cytosol_0)
   Genes: kb|g.575.peg.1487

3. Acetyl CoA synthase (ACS_c0), EC 6.2.1.1
   0.5 H2 + CoA + CO + 5-Methyl-H4MPT ⇌ Acetyl-CoA + H+ + H4MPT  (cytosol_0)
   Genes: (kb|g.575.peg.979) and (kb|g.575.peg.980) and (kb|g.575.peg.981) and (kb|g.575.peg.982) and (kb|g.575.peg.983) and (kb|g.575.peg.984) and (kb|g.575.peg.985)

4. (S)-Lactaldehyde:NADP+ oxidoreductase (rxn01618_c0__c0), EC 1.1.1.283, 1.2.1.49
   L-Lactaldehyde + NADP ⇌ 2-Oxopropanal + NADPH + H+  (cytosol_0)
   Genes: unknown gene

5. Pyruvaldehyde:NAD+ oxidoreductase (rxn00149_c0__c0), EC 1.2.1.22, 1.2.1.23, 1.2.1.3
   2-Oxopropanal + NAD + H2O → Pyruvate + NADH + 2 H+  (cytosol_0)
   Genes: unknown gene

6. ATP:pyruvate,water phosphotransferase (rxn00147_c0__c0), EC 2.7.9.2
   Pyruvate + H2O + ATP → Phosphoenolpyruvate + AMP + H+ + Phosphate  (cytosol_0)
   Genes: kb|g.575.peg.1094

7. Acetyl-CoA:formate C-acetyltransferase (rxn00157_c0__c0), EC 2.3.1.54
   Pyruvate + CoA → Acetyl-CoA + Formate  (cytosol_0)
   Genes: kb|g.575.peg.580

8. Pyruvaldehyde NADP oxidoreductase (rxn00150_c0__c0), EC 1.2.1.49
   2-Oxopropanal + NADP + H2O → Pyruvate + NADPH + 2 H+  (cytosol_0)
   Genes: unknown gene